Glycerolipid metabolism - Mycoplasma suis KI3806
KEGG pathway msk00561
Organism: Mycoplasma suis KI3806 (Prokaryotes > Bacteria > Mycoplasmatota > Mycoplasma)
Projected from a reference pathway through KEGG orthologs, so not all of it need apply to this organism.
Only part of this genome's gene assignments is listed here.
Class: Metabolism > Lipid metabolism

Reactions
Glycerol => sn-Glycerol 3-phosphate. ATP + Glycerol <=> ADP + sn-Glycerol 3-phosphate (R00847, EC 2.7.1.30). Catalysed by glycerol kinase: glpK (MSUIS_02380).
